Cardiolipin Biosynthesis CL(10:0/a-13:0/15:0/i-16:0) (SMP0179202, PW180894)

Organism: Homo sapiens
Category: Metabolic

Description:
Cardiolipin (CL) is an important component of the inner mitochondrial membrane where it constitutes about 20% of the total lipid composition. It is essential for the optimal function of numerous enzymes that are involved in mitochondrial energy metabolism (Wikipedia). Cardiolipin biosynthesis occurs mainly in the mitochondria, but there also exists an alternative synthesis route for CDP-diacylglycerol that takes place in the endoplasmic reticulum. This second route may supplement this pathway. All membrane-localized enzymes are coloured dark green in the image. First, dihydroxyacetone phosphate (or glycerone phosphate) from glycolysis is used by the cytosolic enzyme glycerol-3-phosphate dehydrogenase [NAD(+)] to synthesize sn-glycerol 3-phosphate. Second, the mitochondrial outer membrane enzyme glycerol-3-phosphate acyltransferase esterifies an acyl-group to the sn-1 position of sn-glycerol 3-phosphate to form 1-acyl-sn-glycerol 3-phosphate (lysophosphatidic acid or LPA). Third, the enzyme 1-acyl-sn-glycerol-3-phosphate acyltransferase converts LPA into phosphatidic acid (PA or 1,2-diacyl-sn-glycerol 3-phosphate) by esterifying an acyl-group to the sn-2 position of the glycerol backbone. PA is then transferred to the inner mitochondrial membrane to continue cardiolipin synthesis. Fourth, magnesium-dependent phosphatidate cytidylyltransferase catalyzes the conversion of PA into CDP-diacylglycerol. Fifth, CDP-diacylglycerol--glycerol-3-phosphate 3-phosphatidyltransferase synthesizes phosphatidylglycerophosphate (PGP). Sixth, phosphatidylglycerophosphatase and protein-tyrosine phosphatase dephosphorylates PGP to form phosphatidylglycerol (PG). Last, cardiolipin synthase catalyzes the synthesis of cardiolipin by transferring a phosphatidyl group from a second CDP-diacylglycerol to PG. It requires a divalent metal cation cofactor.

Proteins:
Glycerol-3-phosphate dehydrogenase [NAD(+)], cytoplasmic (GPD1, P21695); 1-Acyl-sn-glycerol-3-phosphate acyltransferase epsilon (AGPAT5, Q9NUQ2); Phosphatidate cytidylyltransferase 2 (CDS2, O95674); CDP-diacylglycerol--glycerol-3-phosphate 3-phosphatidyltransferase, mitochondrial (PGS1, Q32NB8); Phosphatidylglycerophosphatase and protein-tyrosine phosphatase 1 (PTPMT1, Q8WUK0); Cardiolipin synthase (CRLS1, Q9UJA2); Glycerol-3-phosphate acyltransferase

Genes in the diagram:
GPAM

Metabolites:
Anteisotridecanoyl-CoA; Coenzyme A; Cytidine monophosphate; Cytidine triphosphate; Decanoyl-CoA; Dihydroxyacetone phosphate; Glycerol 3-phosphate; Hydrogen Ion; LysoPA(10:0/0:0); NAD; NADH; PA(10:0/a-13:0); PG(16:0/16:0); Phosphate; Pyrophosphate; Water

Reactions among these elements:
1. Dihydroxyacetone phosphate + NADH => Glycerol 3-phosphate + NAD; catalyst: Glycerol-3-phosphate dehydrogenase [NAD(+)], cytoplasmic (GPD1)
2. Decanoyl-CoA + Glycerol 3-phosphate => Coenzyme A + LysoPA(10:0/0:0); catalyst: Glycerol-3-phosphate acyltransferase (GPAM), glycerol-3-phosphate acyltransferase
3. LysoPA(10:0/0:0) + Anteisotridecanoyl-CoA => Coenzyme A + PA(10:0/a-13:0); catalyst: 1-Acyl-sn-glycerol-3-phosphate acyltransferase epsilon

References:
PMID 16678169, PMID 21173190, PMID 22409430, PMID 18238778, PMID 24549054, PMID 7772607, PMID 14702039, PMID 17974005